One subsystem of BiGGr 1038927_40, a genome-scale metabolic model of Escherichia coli O104:H4 (genome 1038927.40): 68 reactions and 69 genes.
The model file names no subsystems; reactions are grouped by the subsystem or pathway that their identifiers have in BiGG, VMH, KEGG or MetaCyc, so a group may be only a fragment of its pathway.

- ATP(4-) [cytosol] + water [cytosol] + sulfate [periplasm] => ADP(3-) [cytosol] + hydron [cytosol] + hydrogenphosphate [cytosol] + sulfate [cytosol]. sulfate transport via ABC system (periplasm) (EC 3.6.3.25), encoded by (IBJIGOLK_01612 and IBJIGOLK_01613 and IBJIGOLK_01611 and IBJIGOLK_01614) or (IBJIGOLK_04608 and IBJIGOLK_04609 and IBJIGOLK_04607) or (IBJIGOLK_01611 and IBJIGOLK_01612 and IBJIGOLK_01613 and IBJIGOLK_03294).
- hydron [periplasm] + nitrite [periplasm] <=> hydron [cytosol] + nitrite [cytosol]. nitrite transport in via proton symport, reversible (periplasm), encoded by IBJIGOLK_00171 or IBJIGOLK_02634.
- 2 chloride [periplasm] + hydron [cytosol] => 2 chloride [cytosol] + hydron [periplasm]. chloride transport out via proton antiport (2:1) (periplasm), encoded by IBJIGOLK_04005.
- hydron [periplasm] + potassium(1+) [periplasm] => hydron [cytosol] + potassium(1+) [cytosol]. potassium transport in via proton symport (periplasm), encoded by (IBJIGOLK_03221 and IBJIGOLK_00304 and IBJIGOLK_02569) or IBJIGOLK_00199 or IBJIGOLK_03120.
- 4 glutathionate(1-) + 2 hydron + selenite(2-) => selenodiglutathione(2-) + glutathione disulfide(2-) + 3 water in the cytosol. selenate glutathione reductase, no gene assigned.
- selenodiglutathione(2-) + hydron + NADPH(4-) => glutathioselenol(1-) + glutathionate(1-) + NADP(3-) in the cytosol. selenate glutathione reductase II, no gene assigned.
- glutathioselenol(1-) + NADPH(4-) => glutathionate(1-) + NADP(3-) + selanide in the cytosol. selenate glutathione reductase III, no gene assigned.
- arsenate(3-) + 2 glutathionate(1-) => arsenite(3-) + glutathione disulfide(2-) + water in the cytosol. arsenate reductase (EC 1.20.4.1), encoded by IBJIGOLK_05131 and IBJIGOLK_02798.
- 2 hydron [cytosol] + magnesium(2+) [periplasm] <=> 2 hydron [periplasm] + magnesium(2+) [cytosol]. magnesium (Mg+2) transport in/out via proton antiport (periplasm), no gene assigned.
- aerobactinate(3-) [cytosol] + hydron [periplasm] => aerobactinate(3-) [periplasm] + hydron [cytosol]. aerobactin secretion (to periplasm), no gene assigned.
- enterobactin [periplasm] + hydron [periplasm] => enterobactin [extracellular space] + hydron [cytosol]. enterochelin transport (secretion periplasm), encoded by IBJIGOLK_02320.
- 4 iron(2+) + 4 hydron + dioxygen => 4 iron(3+) + 2 water in the periplasm. ferroxidase (EC 1.16.3.1), encoded by IBJIGOLK_03973 or IBJIGOLK_02603.
- ATP(4-) [cytosol] + iron(3+) [periplasm] + water [cytosol] => ADP(3-) [cytosol] + iron(3+) [cytosol] + hydron [cytosol] + hydrogenphosphate [cytosol]. iron (III) transport via ABC system (periplasm to cytoplasm) (EC 3.6.3.30), no gene assigned.
- cadmium(2+) [cytosol] + hydron [periplasm] => cadmium(2+) [periplasm] + hydron [cytosol]. cadmium (Cd+2) transport out via proton antiport (periplasm), encoded by IBJIGOLK_03291 or IBJIGOLK_04596.
- cadmium(2+) [periplasm] => cadmium(2+) [cytosol]. cadmium (+2) transport in via permease (no H+), encoded by IBJIGOLK_02324.
- ATP(4-) [cytosol] + cadmium(2+) [cytosol] + water [cytosol] => ADP(3-) [cytosol] + cadmium(2+) [periplasm] + hydron [cytosol] + hydrogenphosphate [cytosol]. Cadmium (Cd+2) ABC transporter (periplasm) (EC 3.6.3.3, 3.6.3.46), encoded by IBJIGOLK_02737.
- iron(2+) [periplasm] + hydron [periplasm] => iron(2+) [cytosol] + hydron [cytosol]. iron (II) transport in via proton symport (periplasm), encoded by IBJIGOLK_01582.
- iron(2+) [cytosol] + hydron [periplasm] => iron(2+) [periplasm] + hydron [cytosol]. iron (Fe+2) transport out via proton antiport (periplasm), encoded by IBJIGOLK_03291.
- ATP(4-) [cytosol] + iron(2+) [periplasm] + water [cytosol] => ADP(3-) [cytosol] + iron(2+) [cytosol] + hydron [cytosol] + hydrogenphosphate [cytosol]. iron (II) transport via ABC system (periplasm), encoded by IBJIGOLK_02677.
- iron(2+) [periplasm] => iron(2+) [cytosol]. iron (+2) transport in via permease (no H+), encoded by IBJIGOLK_02324.
- 3 hydron [periplasm] + 2 sodium(1+) [cytosol] => 3 hydron [cytosol] + 2 sodium(1+) [periplasm]. sodium proton antiporter (H:NA is 1.5) (periplasm), encoded by IBJIGOLK_00128.
- calcium(2+) [cytosol] + sodium(1+) [periplasm] <=> calcium(2+) [periplasm] + sodium(1+) [cytosol]. calcium / sodium antiporter (1:1), encoded by IBJIGOLK_02481.
- 2 hydron [periplasm] + sodium(1+) [cytosol] => 2 hydron [cytosol] + sodium(1+) [periplasm]. sodium proton antiporter (H:NA is 2) (periplasm), encoded by IBJIGOLK_03872.
- hydron [periplasm] + sodium(1+) [cytosol] => hydron [cytosol] + sodium(1+) [periplasm]. sodium transport out via proton antiport (cytoplasm to periplasm), encoded by IBJIGOLK_04750 or IBJIGOLK_00163.
- hydron [periplasm] + zinc(2+) [cytosol] => hydron [cytosol] + zinc(2+) [periplasm]. zinc (Zn+2) transport out via proton antiport (periplasm), encoded by IBJIGOLK_03291 or IBJIGOLK_04596.
- ATP(4-) [cytosol] + water [cytosol] + zinc(2+) [periplasm] => ADP(3-) [cytosol] + hydron [cytosol] + hydrogenphosphate [cytosol] + zinc(2+) [cytosol]. zinc (Zn+2) transport via ABC system (periplasm) (EC 3.6.3.5), encoded by IBJIGOLK_00942 and IBJIGOLK_00941 and IBJIGOLK_00940.
- ATP(4-) [cytosol] + water [cytosol] + zinc(2+) [cytosol] => ADP(3-) [cytosol] + hydron [cytosol] + hydrogenphosphate [cytosol] + zinc(2+) [periplasm]. Zinc (Zn+2) ABC transporter, efflux (periplasm) (EC 3.6.3.5), encoded by IBJIGOLK_02737.
- zinc(2+) [periplasm] => zinc(2+) [cytosol]. zinc transport in via permease (no H+), encoded by IBJIGOLK_02324.
- hydron [periplasm] + potassium(1+) [cytosol] => hydron [cytosol] + potassium(1+) [periplasm]. potassium transport out via proton antiport (periplasm), encoded by IBJIGOLK_02617 or IBJIGOLK_03902 or IBJIGOLK_00163 or IBJIGOLK_04750.
- ATP(4-) [cytosol] + water [cytosol] + potassium(1+) [periplasm] => ADP(3-) [cytosol] + hydron [cytosol] + potassium(1+) [cytosol] + hydrogenphosphate [cytosol]. Potassium ABC transporter (periplasm) (EC 3.6.3.10, 3.6.3.12), encoded by IBJIGOLK_04541 and IBJIGOLK_04540 and IBJIGOLK_04539.
- hydron [periplasm] + mercury(2+) [cytosol] => hydron [cytosol] + mercury(2+) [periplasm]. mercury (Hg+2) transport out via proton antiport (periplasm), encoded by IBJIGOLK_03291.
- hydron [periplasm] + sulfate [periplasm] => hydron [cytosol] + sulfate [cytosol]. sulfate transport in via proton symport (periplasm to cytoplasm), encoded by IBJIGOLK_01603.
- 4 copper(1+) + 4 hydron + dioxygen => 4 copper(2+) + 2 water in the periplasm. Cuprous Oxidase (Cu+1) (EC 1.16.3), encoded by IBJIGOLK_03973.
- copper(2+) [periplasm] => copper(2+) [cytosol]. copper transport in via permease (no H+), encoded by IBJIGOLK_02324.
- ATP(4-) [cytosol] + copper(2+) [cytosol] + water [cytosol] => ADP(3-) [cytosol] + copper(2+) [periplasm] + hydron [cytosol] + hydrogenphosphate [cytosol]. Copper (Cu+2) ABC transporter (periplasm) (EC 3.6.3, 3.6.3.4), encoded by IBJIGOLK_02737.
- cobalt(2+) [cytosol] + hydron [periplasm] => cobalt(2+) [periplasm] + hydron [cytosol]. cobalt (Co+2) transport out via proton antiport (periplasm), encoded by IBJIGOLK_04596 or IBJIGOLK_03291.
- cobalt(2+) [periplasm] => cobalt(2+) [cytosol]. cobalt transport in via permease (no H+), encoded by IBJIGOLK_02324 or IBJIGOLK_03189.
- ATP(4-) [cytosol] + cobalt(2+) [cytosol] + water [cytosol] => ADP(3-) [cytosol] + cobalt(2+) [periplasm] + hydron [cytosol] + hydrogenphosphate [cytosol]. Cobalt (Co+2) ABC transporter (periplasm), encoded by IBJIGOLK_02737.
- calcium(2+) [cytosol] + hydron [periplasm] => calcium(2+) [periplasm] + hydron [cytosol]. calcium (Ca+2) transport out via proton antiport (periplasm), encoded by IBJIGOLK_00163.
- hydron [periplasm] + nickel(2+) [cytosol] => hydron [cytosol] + nickel(2+) [periplasm]. nickle (Ni+2) transport out via proton antiport (periplasm), encoded by IBJIGOLK_03291 or IBJIGOLK_04596.
- ATP(4-) [cytosol] + water [cytosol] + nickel(2+) [periplasm] => ADP(3-) [cytosol] + hydron [cytosol] + nickel(2+) [cytosol] + hydrogenphosphate [cytosol]. nickel transport via ABC system (uptake, periplasm) (EC 3.6.3.24), encoded by (IBJIGOLK_02748 and IBJIGOLK_02744 and IBJIGOLK_02747 and IBJIGOLK_02745 and IBJIGOLK_02746) or IBJIGOLK_03682.
- ATP(4-) [cytosol] + water [cytosol] + nickel(2+) [cytosol] => ADP(3-) [cytosol] + hydron [cytosol] + nickel(2+) [periplasm] + hydrogenphosphate [cytosol]. Nickle (Ni+2) ABC transporter (periplasm) (EC 3.6.3.24), encoded by IBJIGOLK_02737.
- nickel(2+) [periplasm] => nickel(2+) [cytosol]. nickel (+2) transport in via permease (no H+), encoded by IBJIGOLK_03189.
- hydron [periplasm] + manganese(2+) [cytosol] => hydron [cytosol] + manganese(2+) [periplasm]. manganese (Mn+2) transport out via proton antiport (periplasm), encoded by IBJIGOLK_03291 or IBJIGOLK_04596.
- manganese(2+) [periplasm] => manganese(2+) [cytosol]. manganese transport in via permease (no H+), encoded by IBJIGOLK_02324.
- hydron [periplasm] + hydrogenphosphate [periplasm] => hydron [cytosol] + hydrogenphosphate [cytosol]. phosphate reversible transport via symport (periplasm), encoded by IBJIGOLK_02787 or IBJIGOLK_02277.
- nitrite [cytosol] + nitrate [periplasm] => nitrite [periplasm] + nitrate [cytosol]. nitrate transport in via nitrite antiport (periplasm), encoded by IBJIGOLK_00171 or IBJIGOLK_00446.
- enterobactin + 3 water => 3 N-(2,3-dihydroxybenzoyl)-L-serinate + 3 hydron in the cytosol. Enterochelin Esterase (EC 3.1.1), encoded by IBJIGOLK_04431.
- ATP(4-) [cytosol] + copper(1+) [cytosol] + water [cytosol] => ADP(3-) [cytosol] + copper(1+) [periplasm] + hydron [cytosol] + hydrogenphosphate [cytosol]. Copper (Cu +1) ABC transporter (periplasm) (EC 3.6.3.54), encoded by IBJIGOLK_04352.
- ATP(4-) [cytosol] + water [cytosol] + mercury(2+) [cytosol] => ADP(3-) [cytosol] + hydron [cytosol] + mercury(2+) [periplasm] + hydrogenphosphate [cytosol]. Mercury (Hg+2) ABC transporter (periplasm), encoded by IBJIGOLK_02737.
- silver(1+) [cytosol] + hydron [extracellular space] => silver(1+) [extracellular space] + hydron [cytosol]. silver transport out via proton antiport, encoded by IBJIGOLK_04415 and IBJIGOLK_04417 and IBJIGOLK_04416 and IBJIGOLK_04418.
- ammonium [periplasm] <=> ammonium [cytosol]. ammonia reversible transport (periplasm), encoded by IBJIGOLK_04320.
- ATP(4-) [cytosol] + water [cytosol] + hydrogenphosphate [periplasm] => ADP(3-) [cytosol] + hydron [cytosol] + 2 hydrogenphosphate [cytosol]. phosphate transport via ABC system (uptake, periplasm) (EC 3.6.3.27), encoded by IBJIGOLK_03094 and IBJIGOLK_03096 and IBJIGOLK_03097 and IBJIGOLK_03095.
- ATP(4-) [cytosol] + water [cytosol] + tungstate [periplasm] => ADP(3-) [cytosol] + hydron [cytosol] + hydrogenphosphate [cytosol] + tungstate [cytosol]. tungstate transport via ABC system (periplasm) (EC 3.6.3.55), encoded by IBJIGOLK_04608 and IBJIGOLK_04609 and IBJIGOLK_04607.
- ATP(4-) [cytosol] + water [cytosol] + molybdate [periplasm] => ADP(3-) [cytosol] + hydron [cytosol] + molybdate [cytosol] + hydrogenphosphate [cytosol]. molybdate transport via ABC system (periplasm) (EC 3.6.3.29), encoded by (IBJIGOLK_04608 and IBJIGOLK_04609 and IBJIGOLK_04607) or (IBJIGOLK_01611 and IBJIGOLK_01612 and IBJIGOLK_01613 and IBJIGOLK_03294) or (IBJIGOLK_01614 and IBJIGOLK_01611 and IBJIGOLK_01612 and IBJIGOLK_01613).
- ATP(4-) [cytosol] + water [cytosol] + magnesium(2+) [periplasm] => ADP(3-) [cytosol] + hydron [cytosol] + magnesium(2+) [cytosol] + hydrogenphosphate [cytosol]. Magnesium (Mg+2) ABC transporter (ubtake, periplasm) (EC 3.6.3.2), encoded by IBJIGOLK_03682.
- magnesium(2+) [periplasm] => magnesium(2+) [cytosol]. magnesium (+2) transport in via diffusion, encoded by IBJIGOLK_03189.
- ATP(4-) [cytosol] + water [cytosol] + selenate [periplasm] => ADP(3-) [cytosol] + hydron [cytosol] + hydrogenphosphate [cytosol] + selenate [cytosol]. selenatenate transport via ABC system (periplasm), encoded by (IBJIGOLK_01612 and IBJIGOLK_01611 and IBJIGOLK_01614 and IBJIGOLK_01613) or (IBJIGOLK_01612 and IBJIGOLK_01611 and IBJIGOLK_03294 and IBJIGOLK_01613).
- menaquinol-8 + selenate => water + menaquinone-8 + selenite(2-) in the cytosol. selenate reductase, encoded by IBJIGOLK_00616 and IBJIGOLK_00617 and IBJIGOLK_00540 and IBJIGOLK_00539.
- chloride [periplasm] => chloride [cytosol]. chloride ion transport in via diffusion (periplasm), encoded by IBJIGOLK_00619.
- hydrogenphosphate [cytosol] => hydrogenphosphate [periplasm]. phosphate export via facillated diffusion (periplasm), encoded by IBJIGOLK_03403.
- acetyl-CoA(4-) + (aminomethyl)phosphonate(1-) => (acetamidomethyl)phosphonate(1-) + coenzyme A(4-) in the cytosol. aminoalkylphosphonate N-acetyltransferase, encoded by IBJIGOLK_03480.
- ATP(4-) [cytosol] + water [cytosol] + selenite(2-) [periplasm] => ADP(3-) [cytosol] + hydron [cytosol] + hydrogenphosphate [cytosol] + selenite(2-) [cytosol]. selenite ABC transporter (periplasm), encoded by (IBJIGOLK_01612 and IBJIGOLK_01611 and IBJIGOLK_01614 and IBJIGOLK_01613) or (IBJIGOLK_01612 and IBJIGOLK_01611 and IBJIGOLK_03294 and IBJIGOLK_01613).
- dioxygen [periplasm] <=> dioxygen [cytosol]. o2 transport via diffusion (periplasm), spontaneous (no gene).
- hydrogen sulfide + 2 dioxygen => 2 hydron + sulfate in the cytosol. Hydrogen sulfide oxidation, no gene assigned.
- nitric oxide [periplasm] <=> nitric oxide [cytosol]. NO transport (diffusion), spontaneous (no gene).
- dinitrogen oxide [periplasm] <=> dinitrogen oxide [cytosol]. nitrious oxide transport (diffusion), spontaneous (no gene).
- sulfur dioxide [periplasm] <=> sulfur dioxide [cytosol]. SO2 transport via diffusion (periplasm), spontaneous (no gene).

Genes: IBJIGOLK_01612, IBJIGOLK_01613, IBJIGOLK_01611, IBJIGOLK_01614, IBJIGOLK_04608, IBJIGOLK_04609, IBJIGOLK_04607, IBJIGOLK_03294, IBJIGOLK_03221, IBJIGOLK_00304, IBJIGOLK_02569, IBJIGOLK_00199, IBJIGOLK_03120, IBJIGOLK_02677, IBJIGOLK_04431, IBJIGOLK_02320, IBJIGOLK_04352, IBJIGOLK_02737, IBJIGOLK_03973, IBJIGOLK_02603, IBJIGOLK_04415, IBJIGOLK_04417, IBJIGOLK_04416, IBJIGOLK_04418, IBJIGOLK_03291, IBJIGOLK_04596, IBJIGOLK_00942, IBJIGOLK_00941, IBJIGOLK_00940, IBJIGOLK_01582, IBJIGOLK_04541, IBJIGOLK_04540, IBJIGOLK_04539, IBJIGOLK_00128, IBJIGOLK_03872, IBJIGOLK_04320, IBJIGOLK_00171, IBJIGOLK_02634, IBJIGOLK_00446, IBJIGOLK_03094, IBJIGOLK_03096, IBJIGOLK_03097, IBJIGOLK_03095, IBJIGOLK_02748, IBJIGOLK_02744, IBJIGOLK_02747, IBJIGOLK_02745, IBJIGOLK_02746, IBJIGOLK_03682, IBJIGOLK_05131, IBJIGOLK_02798, IBJIGOLK_02617, IBJIGOLK_03902, IBJIGOLK_00163, IBJIGOLK_04750, IBJIGOLK_01603, IBJIGOLK_02324, IBJIGOLK_03189, IBJIGOLK_02481, IBJIGOLK_04005, IBJIGOLK_00616, IBJIGOLK_00617, IBJIGOLK_00540, IBJIGOLK_00539, IBJIGOLK_02787, IBJIGOLK_02277, IBJIGOLK_00619, IBJIGOLK_03403, IBJIGOLK_03480

Subsystem: Inorganic Ion Transport and Metabolism